Bile acid metabolism in Enterococcus faecium E1622
Subsystem of AGORA2 Enterococcus faecium E1622, a genome-scale metabolic model of Enterococcus faecium E1622, version 2.01. It holds 4 reactions and 3 genes.

1. Glycochenodeoxycholate hydrolysis by bile salt hydrolase (EC 3.5.1.24)
   glycochenodeoxycholate + Water → chenodeoxycholate + Glycine + proton  (extracellular space)
   Genes: 1138905.3.775.peg or 1138905.3.869.peg or 1138905.3.909.peg

2. Glycocholate hydrolysis by bile salt hydrolase (EC 3.5.1.24)
   glycocholate + Water → Cholate + Glycine + proton  (extracellular space)
   Genes: 1138905.3.775.peg or 1138905.3.869.peg or 1138905.3.909.peg

3. Taurochenodeoxycholate hydrolysis by bile salt hydrolase (EC 3.5.1.24, EC 3.5.1.74)
   Water + taurochenodeoxycholate → chenodeoxycholate + proton + Taurine  (extracellular space)
   Genes: 1138905.3.775.peg or 1138905.3.869.peg or 1138905.3.909.peg

4. Taurocholate hydrolysis by bile salt hydrolase (EC 3.5.1.24)
   Water + taurocholate → Cholate + proton + Taurine  (extracellular space)
   Genes: 1138905.3.775.peg or 1138905.3.869.peg or 1138905.3.909.peg